# Biosynthesis of vancomycin group antibiotics - Nocardioides sp. TF02-7
KEGG pathway nof01055
Organism: Nocardioides sp. TF02-7 (Prokaryotes > Bacteria > Actinomycetota > Nocardioides)
The steps and any description are KEGG's general ones. This genome's genes are matched to them by orthology.
Only part of this genome's gene assignments is listed here.
Class: Metabolism > Metabolism of terpenoids and polyketides

## Reactions
* dTDP-glucose => dTDP-4-oxo-6-deoxy-D-glucose. dTDP-glucose <=> dTDP-4-oxo-6-deoxy-D-glucose + H2O (R06513, EC 4.2.1.46). Catalysed by dTDP-glucose 4,6-dehydratase: rfbB (MF408_13255).
